AGORA2 Streptococcus pneumoniae 7879 04: Nucleotide interconversion
Organism: Streptococcus pneumoniae 7879 04
53 reactions and 24 genes.

reaction | equation | compartment | EC | gene rule | PMID
Adenylate Kinase | AMP + ATP <-> 2 ADP | cytosol | 2.7.4.3 | 760870.3.235_17.peg | -
adenylate kinase (Inorganic triphosphate) | AMP + triphosphate(5-) <-> ADP + Diphosphate | cytosol | 2.7.4.3 | CN42_RS04785 | -
Adentylate Kinase (GTP) | AMP + GTP <-> ADP + GDP | cytosol | 2.7.4.10, 2.7.4.4 | 760870.3.235_17.peg | -
Adenylate Cyclase | ATP -> 3,5-cyclic AMP(1-) + Diphosphate | cytosol | 4.6.1.1 | CN42_RS08565 or CN42_RS08565 | -
ADPribose Diphosphatase | ADPribose + H2O -> AMP + 2 H+ + alpha-D-Ribose 5-phosphate | cytosol | 3.6.1.13 | CN42_RS09100 | -
3, 5-Bisphosphate Nucleotidase | H2O + adenosine 3,5-bismonophosphate(4-) -> AMP + phosphate | cytosol | 3.1.3.7, 3.1.3.97 | - | -
ATPcytidine 5-Phosphotransferase | ATP + Cytidine -> ADP + CMP + H+ | cytosol | 2.7.1.213, 2.7.1.48 | CN42_RS08125 | -
cytidine kinase (GTP) | Cytidine + GTP -> CMP + GDP + H+ | cytosol | 2.7.1.213, 2.7.1.48 | CN42_RS08125 | -
Cytidylate Kinase (CMP) | ATP + CMP <-> ADP + CDP | cytosol | 2.7.4.14, 2.7.4.25 | CN42_RS10635 | -
adenylate kinase (CTP) | AMP + CTP <-> ADP + CDP | cytosol | - | 760870.3.235_17.peg | -
Nucleoside-Diphosphate Kinase (ATP:CDP) | ATP + CDP <-> ADP + CTP | cytosol | 2.7.4.6 | CN42_RS12480 | -
ribonucleoside-triphosphate reductase (CTP) | CTP + Reduced thioredoxin -> dCTP + H2O + Oxidized thioredoxin | cytosol | 1.17.4.2 | CN42_RS04650 | -
adenylate kinase (dCTP) | AMP + dCTP <-> ADP + dCDP | cytosol | - | 760870.3.235_17.peg | -
Cytidylate Kinase (dCMP) | ATP + dCMP <-> ADP + dCDP | cytosol | 2.7.4.13, 2.7.4.14, 2.7.4.25 | CN42_RS10635 | -
Nucleoside-Diphosphate Kinase (ATP:dCDP) | ATP + dCDP <-> ADP + dCTP | cytosol | 2.7.4.6 | CN42_RS12480 | -
Ribonucleoside-Diphosphate Reductase (CDP) | CDP + Reduced thioredoxin -> dCDP + H2O + Oxidized thioredoxin | cytosol | 1.17.4.1 | CN42_RS08250 and CN42_RS08255 and CN42_RS04455 | -
Deoxyguanylate Kinase (dGMP:ATP) | ATP + dGMP <-> ADP + dGDP | cytosol | 2.7.4.12, 2.7.4.13, 2.7.4.8 | CN42_RS11260 | -
adenylate kinase (dGTP) | AMP + dGTP <-> ADP + dGDP | cytosol | - | 760870.3.235_17.peg | -
Nucleoside-Diphosphate Kinase (ATP:dGDP) | ATP + dGDP <-> ADP + dGTP | cytosol | 2.7.4.6 | CN42_RS12480 | -
Deoxyuridine Kinase (ATP:Deoxyuridine) | ATP + Deoxyuridine -> ADP + dUMP + H+ | cytosol | 2.7.1.145, 2.7.1.21 | CN42_RS08915 | -
Thymidylate Synthase | dUMP + 5,10-Methylenetetrahydrofolate -> 7,8-Dihydrofolate + dTMP | cytosol | 2.1.1.45 | 760870.3.650_20.peg | -
DTMP Kinase | ATP + dTMP -> ADP + dTDP | cytosol | 2.7.4.12, 2.7.4.13, 2.7.4.9 | CN42_RS09340 | -
adenylate kinase (dTTP) | AMP + dTTP <-> ADP + dTDP | cytosol | - | 760870.3.235_17.peg | -
Nucleoside-Diphosphate Kinase (ATP:dTDP) | ATP + dTDP <-> ADP + dTTP | cytosol | 2.7.4.6 | CN42_RS12480 | -
Deoxyuridine Phosphorylase | Deoxyuridine + phosphate <-> 2-Deoxy-D-ribose 1-phosphate + uracil | cytosol | 2.4.2.1, 2.4.2.2, 2.4.2.3, 2.4.2.4 | (CN42_RS09820 or CN42_RS09840) or CN42_RS09790 | -
Nucleoside-Diphosphate Kinase (ATP:GDP) | ATP + GDP <-> ADP + GTP | cytosol | 2.7.4.6 | CN42_RS12480 | -
Nucleoside-Diphosphate Kinase (ATP:UDP) | ATP + UDP <-> ADP + UTP | cytosol | 2.7.4.6 | 760870.3.1899_16.peg | -
CTP Synthase (NH3) | ATP + Ammonium + UTP -> ADP + CTP + 2 H+ + phosphate | cytosol | 6.3.4.2 | CN42_RS05895 | -
UTPcytidine 5-phosphotransferase | Cytidine + UTP -> CMP + H+ + UDP | cytosol | 2.7.1.48 | CN42_RS08125 | -
ribonucleoside-triphosphate reductase (UTP) | Reduced thioredoxin + UTP -> dUTP + H2O + Oxidized thioredoxin | cytosol | 1.17.4.2 | CN42_RS04650 | -
adenylate kinase (dUTP) | AMP + dUTP <-> ADP + dUDP | cytosol | - | 760870.3.235_17.peg | -
Nucleoside-Diphosphate Kinase (ATP:dUDP) | ATP + dUDP <-> ADP + dUTP | cytosol | 2.7.4.6 | CN42_RS12480 | -
Uridine triphosphate:AMP phosphotransferase | AMP + UTP <-> ADP + UDP | cytosol | 2.7.4.10 | 760870.3.235_17.peg | -
Purine-Nucleoside Phosphorylase (Adenosine) | Adenosine + phosphate <-> Adenine + alpha-D-Ribose 1-phosphate | cytosol | 2.4.2.1 | CN42_RS09840 or CN42_RS09820 | -
Purine-Nucleoside Phosphorylase (Xanthosine) | phosphate + xanthosine <-> alpha-D-Ribose 1-phosphate + Xanthine | cytosol | 2.4.2.-, 2.4.2.1 | CN42_RS09840 or CN42_RS09820 | -
Ribonucleoside-Diphosphate Reductase (ADP) | ADP + Reduced thioredoxin -> dADP + H2O + Oxidized thioredoxin | cytosol | 1.17.4.1 | CN42_RS04455 and CN42_RS08250 and CN42_RS08255 | -
adenylate kinase (dATP) | AMP + dATP <-> ADP + dADP | cytosol | - | 760870.3.235_17.peg | -
guanylate kinase (GMPdATP) | dATP + GMP <-> dADP + GDP | cytosol | 2.7.4.8 | CN42_RS11260 | -
Nucleoside-Diphosphate Kinase (ATP:dADP) | ATP + dADP <-> ADP + dATP | cytosol | 2.7.4.6 | CN42_RS12480 | -
ATP:AMP Phosphotransferase Ec:2.7.4.11 | ATP + dAMP(2-) <-> ADP + dADP | cytosol | 2.7.4.11 | CN42_RS04785 | -
Ribonucleoside-Diphosphate Reductase (GDP) | GDP + Reduced thioredoxin -> dGDP + H2O + Oxidized thioredoxin | cytosol | 1.17.4.1 | CN42_RS08255 and CN42_RS08250 and CN42_RS04455 | -
Ribonucleoside-Diphosphate Reductase (UDP) | Reduced thioredoxin + UDP -> dUDP + H2O + Oxidized thioredoxin | cytosol | 1.17.4.1 | CN42_RS04455 and CN42_RS08250 and CN42_RS08255 | -
ribonucleoside-triphosphate reductase (ATP) | ATP + Reduced thioredoxin -> dATP + H2O + Oxidized thioredoxin | cytosol | 1.17.4.2 | CN42_RS04650 | -
ribonucleoside-triphosphate reductase (GTP) | GTP + Reduced thioredoxin -> dGTP + H2O + Oxidized thioredoxin | cytosol | 1.17.4.2 | CN42_RS04650 | -
Thymidine Kinase (ATP:Thymidine) | ATP + Thymidine -> ADP + dTMP + H+ | cytosol | 2.7.1.145, 2.7.1.21 | CN42_RS08915 | -
UMP Kinase | ATP + UMP <-> ADP + UDP | cytosol | 2.7.4.14, 2.7.4.22, 2.7.4.4 | - | -
Adenylosuccinate Synthase | L-aspartate + GTP + IMP -> N6-(1,2-Dicarboxyethyl)-AMP + GDP + 2 H+ + phosphate | cytosol | 6.3.4.4 | 760870.3.22.peg | -
ITPcytidine 5-phosphotransferase | Cytidine + ITP(3-) -> CMP + H+ + IDP(3-) | cytosol | 2.7.4.14 | CN42_RS10635 | -
Nucleoside-Diphosphate Kinase (ATP:IDP) | ATP + IDP(3-) <-> ADP + ITP(3-) | cytosol | 2.7.4.6 | CN42_RS12480 | -
Guanylate Kinase (GMP:ATP) | ATP + GMP <-> ADP + GDP | cytosol | 2.7.4.8 | CN42_RS11260 | -
GMP Reductase | GMP + 2 H+ + NADPH -> IMP + NADP+ + Ammonium | cytosol | 1.7.1.7 | 760870.3.948.peg | -
IMP Dehydrogenase | H2O + IMP + NAD+ -> H+ + NADH + Xanthosine 5-phosphate | cytosol | 1.1.1.205 | 760870.3.795_19.peg | -
GMP Synthase | ATP + L-glutamine + H2O + Xanthosine 5-phosphate -> AMP + L-glutamate + GMP + 2 H+ + Diphosphate | cytosol | 6.3.5.2 | 760870.3.2190_17.peg | -